AGORA2 Staphylococcus aureus subsp aureus 55 2053: Lysine metabolism
Organism: Staphylococcus aureus subsp aureus 55 2053
7 reactions and 7 genes.

- L-Aspartate 4-semialdehyde + Pyruvate <=> 4-hydroxy-tetrahydrodipicolinate + H2O + H+ in the cytosol. 4-hydroxy-tetrahydrodipicolinate synthase, encoded by 585143.3.1943.peg.
- 4-hydroxy-tetrahydrodipicolinate + H+ + NADH <=> H2O + NAD+ + 2,3,4,5-Tetrahydrodipicolinate in the cytosol. 4-hydroxy-tetrahydrodipicolinate reductase, encoded by 585143.3.1944.peg.
- L-glutamate + H2O + H+ + 2,3,4,5-Tetrahydrodipicolinate => LL-2,6-Diaminoheptanedioate + 2-Oxoglutarate in the cytosol. L,L-diaminopimelate aminotransferase (irreversible), encoded by 585143.3.1945.peg.
- LL-2,6-Diaminoheptanedioate <=> meso-2,6-Diaminoheptanedioate in the cytosol. diaminopimelate epimerase (EC 5.1.1.7), encoded by SAAG_RS06465.
- meso-2,6-Diaminoheptanedioate + H+ => CO2 + L-lysine in the cytosol. diaminopimelate decarboxylase (EC 4.1.1.20), encoded by 585143.3.2214_21.peg.
- 2-Oxoglutarate + N6-Acetyl-LL-2,6-diaminoheptanedioate <=> N Acetyl L 2 amino 6 oxopimelate + L-glutamate in the cytosol. Acetyl-L,L-diaminopimelate aminotransferase (EC 2.6.1.-), encoded by 585143.3.1946.peg.
- H2O + N6-Acetyl-LL-2,6-diaminoheptanedioate => LL-2,6-Diaminoheptanedioate + Acetate in the cytosol. N-acetyl-L,L-diaminopimelate deacetylase irreversible, encoded by 585143.3.1947_18.peg.